MycoTube_base (Unsaif/metabolic_modelling_advancements): genome-scale metabolic model of an organism or community that the file does not name
File MycoTube_base.xml.gz in the GitHub repository Unsaif/metabolic_modelling_advancements.

The model has 1267 reactions, 936 metabolites and 794 genes. Metabolites by compartment: cytosol 696, extracellular space 126, periplasm 114.
The model file names no subsystems; reactions are grouped by the subsystem or pathway that their identifiers have in BiGG, VMH, KEGG or MetaCyc, so a group may be only a fragment of its pathway.

Subsystems (reactions, genes):
- Exchange and demand reactions: 128, 0
- Cofactor and Prosthetic Group Biosynthesis: 123, 109
- Nucleotide Salvage Pathway: 76, 60
- Glycerophospholipid metabolism: 72, 23
- Transport, Inner Membrane: 65, 16
- Transport: 64, 53
- Alternate Carbon Metabolism: 55, 53
- Cell Envelope Biosynthesis: 52, 35
- Transport, Outer Membrane Porin: 51, 1
- Membrane Lipid Metabolism: 48, 34
- Inorganic Ion Transport and Metabolism: 29, 20
- Arginine and proline metabolism: 28, 24
- Transport, extracellular: 27, 11
- Glycolysis / Gluconeogenesis: 21, 28
- Membrane Metabolism: 20, 9
- Purine and Pyrimidine Biosynthesis: 20, 24
- Tyrosine, Tryptophan, and Phenylalanine Metabolism: 20, 19
- Fatty Acid Metabolism: 18, 14
- Oxidative Phosphorylation: 17, 45
- Methionine Metabolism: 16, 15
- Reactions with no subsystem: 16, 11
- Citric Acid Cycle: 15, 26
- Valine, leucine, and isoleucine metabolism: 14, 14
- Folate Metabolism: 14, 10
- Threonine and Lysine Metabolism: 12, 15
- Pyruvate metabolism: 10, 10
- Histidine metabolism: 10, 12
- Redox Metabolism: 9, 12
- Cysteine Metabolism: 8, 15
- Glycine and Serine Metabolism: 8, 10
- Pentose phosphate pathway: 8, 9
- Transport, Outer Membrane: 7, 1
- Vitamins and Cofactor Biosynthesis: 6, 4
- Alanine and Aspartate Metabolism: 6, 7
- Lysine metabolism: 6, 2
- Fatty acid activation: 6, 9
- Nitrogen metabolism: 6, 6
- Anaplerotic Reactions: 6, 8
- Aromatic Compounds Degradation, B Ketoadipate pathway: 5, 1
- Lipids: 5, 5
- TCA cycle: 5, 11
- Other Amino Acid Metabolism: 5, 5
- Murein Recycling: 4, 4
- Sulfur metabolism: 4, 4
- Aromatic Compound degradation: 4, 1
- 4 hydroxyphenylacetate catabolism: 4, 2
- Polyprenyl Metabolism: 4, 1
- Valine, leucine and isoleucine degradation: 4, 3
- Glutamate metabolism: 4, 8
- Lipopolysaccharide Biosynthesis / Recycling: 4, 0
- Fatty Acid Degradation: 3, 9
- Riboflavin metabolism: 3, 4
- Galactose metabolism: 3, 0
- Murein Biosynthesis: 3, 3
- Tyrosine metabolism: 2, 1
- Propanoate metabolism: 2, 9
- Nucleotide Metabolism: 2, 2
- Purine synthesis: 2, 1
- Amino Acid Metabolism: 2, 3
- Glycerolipid metabolism: 2, 3
- Methylglyoxal Metabolism: 2, 4
- Starch and sucrose metabolism: 2, 2
- Purine metabolism: 2, 1
- Glucan Metabolism: 2, 1
- Glyoxylate and dicarboxylate metabolism: 2, 4
- Channel-type facilitator: 2, 5
- Fructose and mannose metabolism: 2, 2
- Sugar Metabolism: 2, 2
- Membrane bioenergetics: 2, 1
- NAD Metabolism: 2, 1
- Biomass and maintenance functions: 2, 3
- Central Metabolism: 2, 3
- Gluconeogenesis: 2, 5
- Phenylalanine metabolism: 2, 1
- Respiration: 2, 2
- Cofactor Metabolism: 2, 2
- Benzoate degradation: 1, 3
- Urea cycle and metabolism of amino groups: 1, 1
- Aminosugars metabolism: 1, 1
- Transport of unknown mechanism: 1, 0
- Thiamine metabolism: 1, 1
- IMP Biosynthesis: 1, 3
- Carbohydrates and related molecules: 1, 1
- Ubiquinone Biosynthesis: 1, 1
- Starch metabolism: 1, 1
- beta-Alanine metabolism: 1, 0
- Alternate Carbon and Nitrogen source, Amines and Polyamines Metabolism: 1, 0
- Cellulose Metabolism: 1, 0
- Pyrimidine metabolism: 1, 1
- Folate biosynthesis: 1, 0
- UTP/CTP de novo Synthesis: 1, 1
- Methane metabolism: 1, 2
- Respiratory chain: 1, 2
- Glycine, serine and threonine metabolism: 1, 1
- One carbon pool by folate: 1, 1
- Glyoxylate Metabolism: 1, 1
- Glycogen Metabolism: 1, 1
- Putative Transporters: 1, 0
- Butanoate metabolism: 1, 3
- Glycine, serine, alanine, and threonine metabolism: 1, 1
- Inositol phosphate metabolism: 1, 1
- 1 2 Propanediol Catabolism: 1, 1
- Inositol Metabolism: 1, 1
- Nicotinate and nicotinamide metabolism: 1, 1
- Other: 1, 0
- Nitrite metabolism: 1, 1
- Glutathione metabolism: 1, 1
- CoA Biosynthesis: 1, 1
- Vitamin B6 metabolism: 1, 1
- Pyridoxine Metabolism: 1, 1
- Amino acids and related molecules: 1, 0
- Nucleotides: 1, 2
- Secondary transporters: 1, 0
- Energy Metabolism: 1, 1
- Cofactor and Prosthetic Group Metabolism: 1, 3
- Tryptophan metabolism: 1, 1
- UREA CYCLE: 1, 3
- Xylan Metabolism: 1, 1

Biomass reaction Biomass reaction: 0.000215957 10-Formyltetrahydrofolate + 0.497466 L-Alanine + 0.000215957 S-Adenosyl-L-methionine + 0.286451 L-Arginine + 0.233442 L-Asparagine + 0.233442 L-Aspartate + 52.4155 ATP + 0.00504062 Calcium + 0.00504062 Chloride + 0.000557809 Coenzyme A + 9.68419e-05 Co2+ + 0.129292 CTP + 0.000686609 Cu2+ + 0.0886878 L-Cysteine + 0.0253397 DATP + 0.0261638 DCTP + 0.0261638 DGTP + 0.0253397 DTTP + 0.000215957 Flavin adenine dinucleotide oxidized + 0.00650293 Fe2+ + 0.00756142 Fe3+ + 0.254849 L-Glutamine + 0.254849 L-Glutamate + 0.59329 Glycine + 0.208303 GTP + 47.0666 H2O + 0.0917461 L-Histidine + 0.281354 L-Isoleucine + 0.189029 Potassium + 0.436303 L-Leucine + 0.332324 L-Lysine + 0.148832 L-Methionine + 0.00840103 Magnesium + 0.000215957 5,10-Methylenetetrahydrofolate + 0.000669178 Mn2+ + 9.68419e-05 Menaquinol 8 + 0.00177318 Nicotinamide adenine dinucleotide + 0.000432883 Nicotinamide adenine dinucleotide phosphate + 0.179414 L-Phenylalanine + 0.214074 L-Proline + 0.000215957 Pyridoxal 5'-phosphate + 0.000215957 Riboflavin + 0.208977 L-Serine + 0.004201 Sulfate + 0.000215957 5,6,7,8-Tetrahydrofolate + 0.000215957 Thiamine diphosphate + 0.245675 L-Threonine + 0.0550478 L-Tryptophan + 0.133541 L-Tyrosine + 0.0968419 Undecaprenyl-diphospho-N-acetylmuramoyl-(N-acetylglucosamine)-L-ala-D-glu-meso-2,6-diaminopimeloyl-D-ala-D-ala + 0.139553 UTP + 0.409798 L-Valine + 0.000330231 Zinc => 52.2462 ADP + 52.2462 H+ + 52.242 Phosphate + 0.749462 Diphosphate